One subsystem of Path2Models BMID000000141527, a genome-scale metabolic model of Clostridiales genomosp. BVAB3 (strain UPII9-5): 3 reactions and 1 gene.
The model assigns no subsystems; reactions are grouped by the KEGG pathway of their KEGG reaction, so a group may be only a fragment of its pathway. Arrows are two-way because the pipeline did not curate directions.

reaction | equation | compartment | EC | gene rule | PMID
ATP:FMN adenylyltransferase | H(+) + ATP + flavin mononucleotide <-> diphosphate(3-) + FAD | intracellular | 2.7.7.2 | HMPREF0868_0253 | -
ATP:riboflavin 5'-phosphotransferase | H(+) + flavin mononucleotide + ADP <-> riboflavin + ATP | intracellular | 2.7.1.26 | HMPREF0868_0253 | -
CTP:riboflavin 5'-phosphotransferase | H(+) + CDP + flavin mononucleotide <-> riboflavin + CTP(3-) | intracellular | 2.7.1.161 | HMPREF0868_0253 | -

Subsystem: Riboflavin metabolism